One subsystem of R_bromii_L263 (cumbof/muODE), a genome-scale metabolic model of an organism or community that the file does not name: 28 reactions and 6 genes.

1. Ethanol:NAD+ oxidoreductase, EC 1.1.1.1
   NAD + Ethanol <=> H+ + NADH + Acetaldehyde  (cytosol)
   Genes: NZ_DS480324_1_122

2. (2R,3S)-3-methylmalate:NAD+ oxidoreductase, EC 1.1.1.85
   NAD + D-erythro-3-Methylmalate => CO2 + NADH + 2-Oxobutyrate  (cytosol)
   Genes: NZ_DS480328_1_58

3. Glycerol:NAD+ oxidoreductase, EC 1.1.1.21
   NAD + Glycerol <=> H+ + NADH + D-Glyceraldehyde  (cytosol)
   Genes: NZ_DS480324_1_122 or NZ_DS480324_1_135

4. acetyl-CoA:3-methyl-2-oxobutanoate C-acetyltransferase (thioester-hydrolysing, carboxymethyl-forming), EC 2.3.3.13
   H2O + Acetyl-CoA + 3-Methyl-2-oxobutanoate => H+ + CoA + 2-Isopropylmalate  (cytosol)
   Genes: NZ_DS480317_1_122

5. 2-Isopropylmalate hydro-lyase, EC 4.2.1.33
   2-Isopropylmalate <=> H2O + 2-Isopropylmaleate  (cytosol)
   Genes: NZ_DS480328_1_59 and NZ_DS480328_1_60

6. 3-Isopropylmalate hydro-lyase, EC 4.2.1.33
   3-Isopropylmalate <=> H2O + 2-Isopropylmaleate  (cytosol)
   Genes: NZ_DS480328_1_59 and NZ_DS480328_1_60

7. 3-isopropylmalate dehydratase, EC 4.2.1.33
   2-Isopropylmalate <=> 3-Isopropylmalate  (cytosol)
   Genes: NZ_DS480328_1_59 and NZ_DS480328_1_60

8. 3-Isopropylmalate:NAD+ oxidoreductase, EC 1.1.1.85
   NAD + 3-Isopropylmalate <=> H+ + NADH + 2-isopropyl-3-oxosuccinate  (cytosol)
   Genes: NZ_DS480328_1_58

9. 2-Oxo-4-methyl-3-carboxypentanoate decarboxylation, EC 1.1.1.85
   H+ + 2-isopropyl-3-oxosuccinate => CO2 + 4MOP  (cytosol)

10. 4-Methyl-2-oxopentanoate decarboxylase, EC 4.1.1.72
   H+ + 4MOP => CO2 + 3-Methylbutanal  (cytosol)

11. 3-Methylbutanol:NAD(P) oxidoreductase, EC 1.1.1.1
   NAD + Isoamyl alcohol <=> H+ + NADH + 3-Methylbutanal  (cytosol)
   Genes: NZ_DS480324_1_122

12. 3-isopropylmalate dehydrogenase, EC 1.1.1.85
   NAD + 3-Isopropylmalate => CO2 + NADH + 4MOP  (cytosol)
   Genes: NZ_DS480328_1_58

13. Retinol:NAD+ oxidoreductase, EC 1.1.1.1
   NAD + Retinol <=> H+ + NADH + Retinal  (cytosol)
   Genes: NZ_DS480324_1_122

14. (R)-Mevalonate:NAD+ oxidoreductase, EC 1.1.1.1
   NADH + Mevaldate => NAD + Mevalonic acid  (cytosol)
   Genes: NZ_DS480324_1_122

15. Propane-1,3-diol:NAD+ 1-oxidoreductase, EC 1.1.1.1
   H+ + NADH + Propanal <=> NAD + Optal  (cytosol)
   Genes: NZ_DS480324_1_122

16. Phenylethylalcohol:NAD+ oxidoreductase, EC 1.1.1.1
   NAD + 2-phenylethanol <=> H+ + NADH + alpha-Tolualdehyde  (cytosol)
   Genes: NZ_DS480324_1_122

17. (3S)-3-Methyl-2-oxopentanoate carboxy-lyase, EC 4.1.1.72
   H+ + 3MOP => CO2 + 2-Methylbutanal  (cytosol)

18. 4-Hydroxyphenylethanol:NAD+ oxidoreductase, EC 1.1.1.1
   NAD + Tyrosol <=> H+ + NADH + 4-Hydroxyphenylacetaldehyde  (cytosol)
   Genes: NZ_DS480324_1_122

19. rxn03282, EC 1.1.1.1
   NAD + 5beta-Cholestane-3alpha,7alpha,26-triol <=> H+ + NADH + 3alpha,7alpha-Dihydroxy-5beta-cholestan-26-al  (cytosol)
   Genes: NZ_DS480324_1_122

20. 3,4-Dihydroxyphenylethyleneglycol:NAD+ oxidoreductase, EC 1.1.1.1
   NAD + 3,4-Dihydroxyphenylethyleneglycol <=> H+ + NADH + 3,4-Dihydroxymandelaldehyde  (cytosol)
   Genes: NZ_DS480324_1_122

21. 1-hydroxymethylnaphthalene:NAD+ oxidoreductase, EC 1.1.1.1
   NAD + 1-Naphthalenemethanol <=> H+ + NADH + 1-Naphthaldehyde  (cytosol)
   Genes: NZ_DS480324_1_122

22. (2-naphthyl)methanol:NAD+ oxidoreductase, EC 1.1.1.1
   NAD + (2-Naphthyl)methanol <=> H+ + NADH + 2-Naphthaldehyde  (cytosol)
   Genes: NZ_DS480324_1_122

23. Trichloroethanol:NAD+ oxidoreductase, EC 1.1.1.1
   H+ + NADH + Chloral hydrate => H2O + NAD + Trichloroethanol  (cytosol)
   Genes: NZ_DS480324_1_122

24. alcophosphamide:NAD+ oxidoreductase, EC 1.1.1.1
   H+ + NADH + Aldophosphamide <=> NAD + Alcophosphamide  (cytosol)
   Genes: NZ_DS480324_1_122

25. 2-phenyl-1,3-propanediol monocarbamate:NAD+ oxidoreductase, EC 1.1.1.1
   NAD + 2-Phenyl-1,3-propanediol monocarbamate <=> H+ + NADH + 3-Carbamoyl-2-phenylpropionaldehyde  (cytosol)
   Genes: NZ_DS480324_1_122

26. 4-hydroxy-5-phenyltetrahydro-1,3-oxazin-2-one:NAD+ oxidoreductase, EC 1.1.1.1
   NAD + 4-Hydroxy-5-phenyltetrahydro-1,3-oxazin-2-one <=> H+ + NADH + 5-Phenyl-1,3-oxazinane-2,4-dione  (cytosol)
   Genes: NZ_DS480324_1_122

27. trans-3-Chloro-2-propene-1-ol:NAD+ oxidoreductase, EC 1.1.1.1
   NAD + trans-3-Chloro-2-propene-1-ol <=> H+ + NADH + 3-Chloroallyl aldehyde  (cytosol)
   Genes: NZ_DS480324_1_122

28. cis-3-Chloro-2-propene-1-ol:NAD+ oxidoreductase, EC 1.1.1.1
   NAD + cis-3-Chloro-2-propene-1-ol <=> H+ + NADH + cis-3-Chloroallyl aldehyde  (cytosol)
   Genes: NZ_DS480324_1_122

Subsystem: 3-methylbutanol biosynthesis (engineered)